AGORA2 Klebsiella oxytoca 10 5243: Fructose and mannose metabolism
Organism: Klebsiella oxytoca 10 5243
18 reactions and 20 genes.
Reactions are grouped by the subsystem they have in other AGORA2 strains.

reaction | equation | compartment | EC | gene rule | PMID
FBA2: D-Fructose 1-Phosphate D-Glyceraldehyde-3-Phosphate-Lyase | D-Fructose 1-phosphate ⇌ Dihydroxyacetone phosphate + D-Glyceraldehyde | cytoplasm | 4.1.2.13 | HMPREF9687_RS26210 or HMPREF9687_RS09830 or HMPREF9687_RS22545 | -
FCLPA: L-fuculose 1-phosphate aldolase | L-Fuculose 1-phosphate ⇌ Dihydroxyacetone phosphate + (S)-lactaldehyde | cytoplasm | 4.1.2.17 | HMPREF9687_RS11110 | -
RMPA: Rhamnulose-1-phosphate aldolase | L-Rhamnulose 1-phosphate ⇌ Dihydroxyacetone phosphate + (S)-lactaldehyde | cytoplasm | 4.1.2.19 | HMPREF9687_RS05365 | -
FCI: L-fucose isomerase | L-fucose ⇌ L-fuculose | cytoplasm | 5.3.1.25 | HMPREF9687_RS11100 | -
FCLK: L-fuculokinase | ATP + L-fuculose → ADP + L-Fuculose 1-phosphate + H+ | cytoplasm | 2.7.1.51 | HMPREF9687_RS11095 | -
HEX4: Hexokinase (D-Mannose:ATP) | ATP + D-Mannose → ADP + H+ + D-Mannose 6-phosphate | cytoplasm | 2.7.1.1, 2.7.1.7 | - | -
MAN6PI: Mannose-6-Phosphate Isomerase | D-Mannose 6-phosphate ⇌ D-Fructose 6-phosphate | cytoplasm | 5.3.1.8 | HMPREF9687_RS17925 or HMPREF9687_RS15020 | -
M1PD: mannitol-1-phosphate 5-dehydrogenase | D-Mannitol 1-phosphate + NAD+ ⇌ D-Fructose 6-phosphate + H+ + NADH | cytoplasm | 1.1.1.17 | HMPREF9687_RS06695 | -
SBTPD: sorbitol-6-phosphate dehydrogenase | NAD+ + D-Sorbitol 6-phosphate ⇌ D-Fructose 6-phosphate + H+ + NADH | cytoplasm | 1.1.1.140 | HMPREF9687_RS11755 or HMPREF9687_RS00850 | -
PMANM: Phosphomannomutase | D-Mannose 1-phosphate ⇌ D-Mannose 6-phosphate | cytoplasm | 5.4.2.8 | HMPREF9687_RS15025 | -
MAN1PT2: Mannose-1-Phosphate Guanylyltransferase (GDP) | GDP + H+ + D-Mannose 1-phosphate → GDP-alpha-D-mannose(2-) + phosphate | cytoplasm | 2.7.7.22 | HMPREF9687_RS15020 | -
MANA4: Alpha-galactosidase (EC 3.2.1.22) | H2O + mannotriose (beta-1,4) ⇌ D-Galactose + Melibiose | cytoplasm | 3.2.1.22 | HMPREF9687_RS05430 or HMPREF9687_RS01350 | -
RMI: L-rhamnose isomerase | L-Rhamnose ⇌ L-Rhamnulose | cytoplasm | 5.3.1.14 | HMPREF9687_RS05360 | -
RMK: rhamnulokinase | ATP + L-Rhamnulose → ADP + H+ + L-Rhamnulose 1-phosphate | cytoplasm | 2.7.1.5 | HMPREF9687_RS05355 | -
SBTD_D2: D-Sorbitol Dehydrogenase (D-Fructose Producing) | NAD+ + D-glucitol → D-Fructose + H+ + NADH | cytoplasm | 1.1.1.14, 1.1.1.15 | HMPREF9687_RS02985 | -
HEX7: Hexokinase (D-Fructose:ATP) | ATP + D-Fructose → ADP + D-Fructose 6-phosphate + H+ | cytoplasm | 2.7.1.1, 2.7.1.4 | - | -
XYLI2: xylose isomerase | D-glucose ⇌ D-Fructose | cytoplasm | 5.3.1.5 | HMPREF9687_RS06775 | -
SRBL1PR: L-sorbose 1-phosphate reductase | NADPH + L-Sorbose 1-phosphate ⇌ NADP+ + D-Sorbitol 6-phosphate | cytoplasm | 1.1.1.- | HMPREF9687_RS00825 | -

Genes: HMPREF9687_RS26210, HMPREF9687_RS09830, HMPREF9687_RS22545, HMPREF9687_RS11100, HMPREF9687_RS11095, HMPREF9687_RS11110, HMPREF9687_RS06695, HMPREF9687_RS15020, HMPREF9687_RS17925, HMPREF9687_RS05430, HMPREF9687_RS01350, HMPREF9687_RS15025, HMPREF9687_RS05360, HMPREF9687_RS05355, HMPREF9687_RS05365, HMPREF9687_RS02985, HMPREF9687_RS11755, HMPREF9687_RS00850, HMPREF9687_RS00825, HMPREF9687_RS06775